Biotin metabolism in Helicobacter pylori 83
Subsystem of Path2Models BMID000000142628, a genome-scale metabolic model of Helicobacter pylori 83. It holds 16 reactions and 10 genes.
The model assigns no subsystems; reactions are grouped by the KEGG pathway of their KEGG reaction, so a group may be only a fragment of its pathway. Arrows are two-way because the pipeline did not curate directions.

1. Biotinyl-5'-AMP:apo-[carboxylase] ligase (AMP-forming), EC 6.3.4.10, 6.3.4.11, 6.3.4.15, 6.3.4.9
   H(+) + AMP + Holo-[carboxylase] ⇌ biotinyl-5'-AMP + Apo-[carboxylase]  (intracellular)
   Genes: HMPREF0462_1151
   KEGG R05145

2. biotin:CoA ligase (AMP-forming), EC 6.2.1.11, 6.3.4.10, 6.3.4.11, 6.3.4.15, 6.3.4.9
   H(+) + ATP + biotin ⇌ diphosphate(3-) + biotinyl-5'-AMP  (intracellular)
   Genes: HMPREF0462_1151
   KEGG R01074

3. 7,8-Diaminononanoate:carbon-dioxide cyclo-ligase, EC 6.3.3.3
   3 H(+) + dethiobiotin(1-) + ADP + phosphate ⇌ 7,8-diaminononanoate cation + CO(2) + ATP  (intracellular)
   Genes: HMPREF0462_1373
   KEGG R03182

4. 6-Carboxyhexanoyl-CoA:L-alanine C-carboxyhexanoyltransferase (decarboxylating), EC 2.3.1.47
   H(+) + L-alanine zwitterion + pimeloyl-CoA(5-) ⇌ 8-amino-7-oxononanoic acid zwitterion + CoA + CO(2)  (intracellular)
   Genes: HMPREF0462_0816
   KEGG R03210

5. S-Adenosyl-L-methionine:8-amino-7-oxononanoate aminotransferase, EC 2.6.1.62
   8-amino-7-oxononanoic acid zwitterion + S-adenosyl-L-methionine ⇌ 7,8-diaminononanoate cation + S-adenosyl-4-methylthio-2-oxobutanoate  (intracellular)
   Genes: HMPREF0462_1031
   KEGG R03231

6. RXN-11484.c, EC 2.3.1.47
   8-amino-7-oxononanoic acid zwitterion + CO(2) + holo-[acyl-carrier protein] ⇌ Pimelyl-[acyl-carrier protein] + L-alanine zwitterion  (intracellular)
   Genes: HMPREF0462_0816
   KEGG R10124

7. glutaryl-[acp]-methyl-ester:malonyl-[acyl-carrier protein] C-acyltransferase (decarboxylating), EC 2.3.1.179, 2.3.1.41
   CO(2) + holo-[acyl-carrier protein] + 3-Ketopimeloyl-[acp] methyl ester ⇌ carboxyacetyl-[acyl-carrier protein] + Glutaryl-[acp] methyl ester  (intracellular)
   Genes: HMPREF0462_0857
   KEGG R10119

8. glutaryl-[acp]-methyl-ester:NADP+ oxidoreductase, EC 1.3.1.10
   H(+) + NADPH + Enoylglutaryl-[acp] methyl ester ⇌ NADP(+) + Glutaryl-[acp] methyl ester  (intracellular)
   Genes: HMPREF0462_0248
   KEGG R10118

9. 3-hydroxyglutaryl-[acp]-methyl-ester:NADP+ oxidoreductase, EC 1.1.1.100
   H(+) + NADPH + 3-Ketoglutaryl-[acp] methyl ester ⇌ NADP(+) + 3-Hydroxyglutaryl-[acp] methyl ester  (intracellular)
   Genes: HMPREF0462_0855
   KEGG R10116

10. 3-hydroxyglutaryl-[acp]-methyl-ester hydro-lyase, EC 4.2.1.59
   H2O + Enoylglutaryl-[acp] methyl ester ⇌ 3-Hydroxyglutaryl-[acp] methyl ester  (intracellular)
   Genes: HMPREF0462_0032
   KEGG R10117

11. 3-hydroxypimeloyl-[acp]-methyl-ester:NADP+ oxidoreductase, EC 1.1.1.100
   H(+) + NADPH + 3-Ketopimeloyl-[acp] methyl ester ⇌ NADP(+) + 3-Hydroxypimeloyl-[acp] methyl ester  (intracellular)
   Genes: HMPREF0462_0855
   KEGG R10120

12. 3-hydroxypimeloyl-[acp]-methyl-ester hydro-lyase, EC 4.2.1.59
   H2O + Enoylpimeloyl-[acp] methyl ester ⇌ 3-Hydroxypimeloyl-[acp] methyl ester  (intracellular)
   Genes: HMPREF0462_0032
   KEGG R10121

13. pimelyl-[acyl-carrier protein]-methyl-ester:NADP+ oxidoreductase, EC 1.3.1.10
   H(+) + NADPH + Enoylpimeloyl-[acp] methyl ester ⇌ Pimelyl-[acyl-carrier protein] methyl ester + NADP(+)  (intracellular)
   Genes: HMPREF0462_0248
   KEGG R10122

14. S-adenosyl-L-methionine:malonyl-CoA O-methyltransferase, EC 2.1.1.197
   H(+) + S-adenosyl-L-homocysteine + Malonyl-[acp] methyl ester ⇌ S-adenosyl-L-methionine + carboxyacetyl-[acyl-carrier protein]  (intracellular)
   Genes: HMPREF0462_1270
   KEGG R09543

15. dethiobiotin:sulfur sulfurtransferase, EC 2.8.1.6
   2 H(+) + dethiobiotin(1-) + 2 S-adenosyl-L-methionine + 2 e(-) + a sulfur acceptor ⇌ biotin + 2 5'-deoxyadenosine + 2 L-methionine zwitterion  (intracellular)
   Genes: HMPREF0462_1379
   KEGG R01078

16. malonyl-[acyl-carrier protein]-methyl-ester:malonyl-[acyl-carrier protein] C-acyltransferase, EC 2.3.1.179, 2.3.1.41
   CO(2) + holo-[acyl-carrier protein] + 3-Ketoglutaryl-[acp] methyl ester ⇌ carboxyacetyl-[acyl-carrier protein] + Malonyl-[acp] methyl ester  (intracellular)
   Genes: HMPREF0462_0857
   KEGG R10115

Genes: HMPREF0462_1151, HMPREF0462_1379, HMPREF0462_1373, HMPREF0462_1031, HMPREF0462_0816, HMPREF0462_1270, HMPREF0462_0855, HMPREF0462_0032, HMPREF0462_0248, HMPREF0462_0857